Calvin-Benson-Bassham cycle in Ruminococcus champanellensis 18P13 = JCM 17042
Subsystem of Generated by homology with MetaCyc database (JunGeng/Microbiota-D3), a genome-scale metabolic model of Ruminococcus champanellensis 18P13 = JCM 17042. It holds 7 reactions and 6 genes.

- beta-D-fructose 1,6-bisphosphate ⇌ glycerone phosphate + D-glyceraldehyde 3-phosphate in the system. fructose-bisphosphate aldolase;fructose-1,6-bisphosphate aldolase;D-fructose-1,6-bisphosphate D-glyceraldehyde-3-phosphate-lyase (glycerone-phosphate-forming);fructose bisphosphate aldolase;D-fructose 1,6-bisphosphate aldolase (EC 4.1.2.13), encoded by fba [WP_015558070.1]. Rhea 14732; KEGG R01068.
- D-glyceraldehyde 3-phosphate ⇌ glycerone phosphate in the system. triose phosphate isomerase;D-glyceraldehyde-3-phosphate aldose-ketose-isomerase;triosephosphate isomerase;triose-phosphate isomerase (EC 5.3.1.1), encoded by tpiA [WP_015558834.1]. Rhea 18588; KEGG R01015.
- D-erythrose 4-phosphate + D-xylulose 5-phosphate ⇌ beta-D-fructofuranose 6-phosphate + D-glyceraldehyde 3-phosphate in the system. transketolase;D-fructose 6-phosphate:D-glyceraldehyde-3-phosphate glycolaldehydetransferase (EC 2.2.1.1), encoded by RUM_RS04330 [WP_015557980.1]. Rhea 27629; KEGG R01830, R01067.
- Sedoheptulose7-phosphate + D-glyceraldehyde 3-phosphate ⇌ ribose-5-phosphate + D-xylulose 5-phosphate in the system. transketolase;sedoheptulose-7-phosphate:D-glyceraldehyde-3-phosphate glycoaldehyde transferase (EC 2.2.1.1), encoded by RUM_RS04330 [WP_015557980.1]. Rhea 10511; KEGG R01641.
- ribose-5-phosphate ⇌ D-ribulose 5-phosphate in the system. ribose-5-phosphate isomerase;ribose-5-phosphate isomerase A;ribose 5-phosphate isomerase (EC 5.3.1.6), encoded by rpiB [WP_015557895.1]. Rhea 14660; KEGG R01056.
- D-ribulose 5-phosphate ⇌ D-xylulose 5-phosphate in the system. ribulose-phosphate 3-epimerase;ribulose phosphate 3-epimerase;pentose-5-phosphate 3-epimerase (EC 5.1.3.1), encoded by rpe [WP_041326767.1]. Rhea 13680; KEGG R01529.
- ATP + 3-phospho-D-glycerate ⇌ ADP + 3-phospho-D-glyceroyl-phosphate in the system. phosphoglycerate kinase;3-phosphoglycerate kinase (EC 2.7.2.3), encoded by RUM_RS09135 [WP_015558833.1]. Rhea 14804; KEGG R01512.